Valine, leucine and isoleucine degradation in an organism or community that the file does not name
Subsystem of GFM_MEintmetabat2538_SEED_model (celawson87/reverseEcology), a genome-scale metabolic model of an organism or community that the file does not name. It holds 4 reactions and 2 genes.
The model file names no subsystems; reactions are grouped by the subsystem or pathway that their identifiers have in BiGG, VMH, KEGG or MetaCyc, so a group may be only a fragment of its pathway.

1. 3-methylbutanoyl-CoA:enzyme N6-(dihydrolipoyl)lysine (rxn06586_c0), EC 2.3.1.168
   Isovaleryl-CoA + Dihydrolipoamide <-> S-(3-Methylbutanoyl)-dihydrolipoamide-E + CoA  (cytosol_0)
   Genes: kb|g.236108.CDS.789

2. L-Alanine:3-oxopropanoate aminotransferase (rxn02925_c0), EC 2.6.1.18
   3-Oxo-2-methylpropanoate + L-Alanine <-> L-3-Amino-isobutyrate + Pyruvate  (cytosol_0)
   Genes: kb|g.236108.CDS.524

3. (S)-2-methylbutanoyl-CoA:enzyme N6-(dihydrolipoyl)lysine (rxn06335_c0), EC 2.3.1.168
   Dihydrolipoamide + 2-Methylbutyryl-CoA <-> CoA + S-(2-Methylbutanoyl)-dihydrolipoamide-E  (cytosol_0)
   Genes: kb|g.236108.CDS.789

4. 2-methylpropanoyl-CoA:enzyme N6-(dihydrolipoyl)lysine (rxn01925_c0), EC 2.3.1.168
   Dihydrolipoamide + Isobutyryl-CoA <-> CoA + S-(2-Methylpropionyl)-dihydrolipoamide  (cytosol_0)
   Genes: kb|g.236108.CDS.789

Genes: kb|g.236108.CDS.789, kb|g.236108.CDS.524